AGORA2 Veillonella sp oral taxon 780 str F0422: Glyoxylate and dicarboxylate metabolism
Organism: Veillonella sp oral taxon 780 str F0422
3 reactions and 6 genes.

1. Formate Dehydrogenase, EC 1.2.1.2
   Formate + NAD+ → CO2 + NADH  (cytosol)
   Genes: HMPREF9200_RS06070

2. Phosphoglycolate Phosphatase, EC 3.1.3.18
   2-phosphonatoglycolate(3-) + H2O → glycolate + phosphate  (cytosol)
   Genes: HMPREF9200_RS04415

3. L(+)-tartrate dehydratase, EC 4.2.1.32
   L-tartrate → H2O + Oxaloacetate  (cytosol)
   Genes: (HMPREF9200_RS01820 or HMPREF9200_RS00755) or (HMPREF9200_RS00750 or HMPREF9200_RS01815)